Lipopolysaccharide Biosynthesis / Recycling in Escherichia coli (genome 562.22334)
Subsystem of BiGGr 562_22334, a genome-scale metabolic model of Escherichia coli (genome 562.22334). It holds 22 reactions and 23 genes.
The model file names no subsystems; reactions are grouped by the subsystem or pathway that their identifiers have in BiGG, VMH, KEGG or MetaCyc, so a group may be only a fragment of its pathway.

1. Tetraacyldisaccharide 4'kinase, EC 2.7.1.130
   ATP(4-) + 2,3,2',3'-tetrakis(3-hydroxytetradecanoyl)-alpha-D-glucosaminyl-1,6-beta-D-glucosamine 1-phosphate(2-) → ADP(3-) + hydron + lipid IVA(4-)  (cytosol)
   Genes: ECAIKINI_04301

2. D-glycero-D-manno-hepose 1-phosphate adenyltransferase, EC 2.7.7.70
   ATP(4-) + D-glycero-beta-D-manno-heptose 1-phosphate(2-) + hydron → ADP-D-glycero-beta-D-manno-heptose(2-) + diphosphate(3-)  (cytosol)
   Genes: ECAIKINI_01939

3. ADP-D-glycero-D-manno-heptose epimerase, EC 5.1.3.20
   ADP-D-glycero-beta-D-manno-heptose(2-) → ADP-L-glycero-beta-D-manno-heptose(2-)  (cytosol)
   Genes: ECAIKINI_02502

4. heptosyltransferase I (LPS core synthesis), EC 2.4
   ADP-L-glycero-beta-D-manno-heptose(2-) + (Kdo)2-lipid A(6-) (E. coli) → ADP(3-) + hydron + heptosyl-(KDO)2-lipid A(6-)  (cytosol)
   Genes: ECAIKINI_02504

5. 3-deoxy-D-manno-octulosonic acid transferase, EC 2.4.99.12
   CMP-3-deoxy-beta-D-manno-octulosonate(2-) + lipid IVA(4-) → cytidine 5'-monophosphate(2-) + hydron + (KDO)-lipid IVA(5-)  (cytosol)
   Genes: ECAIKINI_02514

6. 3-deoxy-D-manno-octulosonic acid transferase, EC 2.4.99.13
   CMP-3-deoxy-beta-D-manno-octulosonate(2-) + (KDO)-lipid IVA(5-) → cytidine 5'-monophosphate(2-) + hydron + (KDO)2-lipid IVA(6-)  (cytosol)
   Genes: ECAIKINI_02514

7. sedoheptulose 7-phosphate isomerase, EC 5.3.1.28
   sedoheptulose 7-phosphate(2-) → D-glycero-D-manno-heptose 7-phosphate(2-)  (cytosol)
   Genes: ECAIKINI_03561

8. D-glycero-D-manno-heptose 7-phosphate kinase
   ATP(4-) + D-glycero-D-manno-heptose 7-phosphate(2-) → ADP(3-) + D-glycero-beta-D-manno-heptose 1,7-bisphosphate(4-) + hydron  (cytosol)
   Genes: ECAIKINI_01939

9. D-glycero-D-manno-heptose 1,7-bisphosphate phosphatase
   D-glycero-beta-D-manno-heptose 1,7-bisphosphate(4-) + H2O → D-glycero-beta-D-manno-heptose 1-phosphate(2-) + phosphate  (cytosol)
   Genes: ECAIKINI_03530

10. 3-deoxy -D-manno-octulosonic -acid 8-phosphate synthase, EC 2.5.1.55
   aldehydo-D-arabinose 5-phosphate(2-) + H2O + phosphonatoenolpyruvate → 3-deoxy-alpha-D-manno-2-octulosonate-8-phosphate(3-) + phosphate  (cytosol)
   Genes: ECAIKINI_04629

11. 3-deoxy-manno-octulosonate-8-phosphatase, EC 3.1.3.45
   H2O + 3-deoxy-alpha-D-manno-2-octulosonate-8-phosphate(3-) → 3-deoxy-alpha-D-manno-oct-2-ulosonate + phosphate  (cytosol)
   Genes: ECAIKINI_02081

12. 3-deoxy-manno-octulosonate cytidylyltransferase, EC 2.7.7.38
   CTP(4-) + 3-deoxy-alpha-D-manno-oct-2-ulosonate → CMP-3-deoxy-beta-D-manno-octulosonate(2-) + diphosphate(3-)  (cytosol)
   Genes: ECAIKINI_04304

13. UDP-3-O-acetylglucosamine deacetylase, EC 3.5.1.108
   H2O + UDP-3-O-[(3R)-3-hydroxytetradecanoyl]-N-acetylglucosamine(2-) → acetate + UDP-3-O-[(3R)-3-hydroxytetradecanoyl]-alpha-D-glucosamine(1-)  (cytosol)
   Genes: ECAIKINI_03426

14. lipid A transport via ABC system (periplasm)
   ATP(4-) [cytosol] + H2O [cytosol] + (Kdo)2-lipid A(6-) (E. coli) [cytosol] → ADP(3-) [cytosol] + hydron [cytosol] + (Kdo)2-lipid A(6-) (E. coli) [periplasm] + phosphate [cytosol]
   Genes: ECAIKINI_04300

15. lipid A transport via ABC system (periplasm to extracellular)
   ATP(4-) [cytosol] + H2O [cytosol] + (Kdo)2-lipid A(6-) (E. coli) [periplasm] → ADP(3-) [cytosol] + hydron [cytosol] + (Kdo)2-lipid A(6-) (E. coli) [extracellular space] + phosphate [cytosol]
   Genes: ECAIKINI_03213 and ECAIKINI_03212 and ECAIKINI_02082 and ECAIKINI_02084 and ECAIKINI_02083 and ECAIKINI_03383 and ECAIKINI_03986

16. enterobacterial common antigen transferase (flippase, cytoplasm to periplasm)
   alpha-D-FucNAc4-(1->4)-beta-D-ManNAcA-(1->4)-D-GlcNAc-undecaprenyl diphosphate(3-) [cytosol] → alpha-D-FucNAc4-(1->4)-beta-D-ManNAcA-(1->4)-D-GlcNAc-undecaprenyl diphosphate(3-) [periplasm]
   Genes: ECAIKINI_02725

17. UDP-glucuronate C-4'' decarboxylase, EC 1.1.1.305
   NAD(1-) + UDP-alpha-D-glucuronate(3-) → CO2 + NADH(2-) + UDP-beta-L-threo-pentopyranos-4-ulose(2-)  (cytosol)
   Genes: ECAIKINI_01108

18. UDP-4''-ketopentose:UDP-4-amino-4-deoxy-L-arabinose aminotransferase, EC 2.6.1.87
   L-glutamate(1-) + UDP-beta-L-threo-pentopyranos-4-ulose(2-) ⇌ 2-oxoglutarate(2-) + UDP-4-amino-4-deoxy-beta-L-arabinopyranose(1-)  (cytosol)
   Genes: ECAIKINI_01106

19. UDP-L-Ara4N formyltransferase, EC 2.1.2.13
   (6R)-10-formyltetrahydrofolate(2-) + UDP-4-amino-4-deoxy-beta-L-arabinopyranose(1-) → hydron + (6S)-5,6,7,8-tetrahydrofolate(2-) + UDP-4-deoxy-4-formamido-beta-L-arabinopyranose(2-)  (cytosol)
   Genes: ECAIKINI_01108

20. undecaprenyl phosphate transport (cytoplasm to periplasm)
   ditrans,polycis-undecaprenyl phosphate(2-) [periplasm] → ditrans,polycis-undecaprenyl phosphate(2-) [cytosol]

21. KDO(2)-lipid IV A transport via ABC system (periplasm to extracellular)
   ATP(4-) [cytosol] + H2O [cytosol] + (KDO)2-lipid IVA(6-) [periplasm] → ADP(3-) [cytosol] + hydron [cytosol] + (KDO)2-lipid IVA(6-) [extracellular space] + phosphate [cytosol]
   Genes: ECAIKINI_03213 and ECAIKINI_03212 and ECAIKINI_02082 and ECAIKINI_02084 and ECAIKINI_02083 and ECAIKINI_03383 and ECAIKINI_03986

22. 3-hydroxybenzoyl-CoA thioesterase
   3-hydroxybenzoyl-CoA(4-) + H2O → 3-hydroxybenzoic acid + coenzyme A(4-)  (cytosol)
   Genes: ECAIKINI_03942